KBase model GCF_000067165.1: Methane metabolism
Organism: Sorangium cellulosum So ce56
3 reactions and 6 genes.
The model file names no subsystems; reactions are grouped by the subsystem or pathway that their identifiers have in BiGG, VMH, KEGG or MetaCyc, so a group may be only a fragment of its pathway.

1. ATP:D-fructose-6-phosphate 1-phosphotransferase (rxn00545_c0), EC 2.7.1.11
   ATP + D-fructose-6-phosphate <=> ADP + H+ + D-fructose-1,6-bisphosphate  (cytosol)
   Genes: SCE_RS17525 and SCE_RS30130

2. D-Fructose-1,6-bisphosphate 1-phosphohydrolase (rxn00549_c0), EC 3.1.3.11
   H2O + D-fructose-1,6-bisphosphate => Phosphate + D-fructose-6-phosphate  (cytosol)
   Genes: SCE_RS13205 or SCE_RS43835

3. D-fructose-1,6-bisphosphate D-glyceraldehyde-3-phosphate-lyase (glycerone-phosphate-forming) (rxn00786_c0), EC 4.1.2.13
   D-fructose-1,6-bisphosphate <=> Glycerone-phosphate + Glyceraldehyde3-phosphate  (cytosol)
   Genes: SCE_RS09870 or SCE_RS13210

Genes: SCE_RS17525, SCE_RS30130, SCE_RS13205, SCE_RS43835, SCE_RS09870, SCE_RS13210